halo_keggmodel_10 (Halo-GEM): Fructose and mannose metabolism
Organism: an organism that the file does not name
18 reactions and 18 genes.

- NAD+ + Mannitol <=> NADH + H+ + D-Fructose in the system. D-Mannitol:NAD+ 2-oxidoreductase (EC 1.1.1.11, 1.1.1.67), encoded by g3006. Included by getKEGGModelFromOrganism (using HMMs)
- ATP + D-Fructose <=> ADP + beta-D-Fructose 6-phosphate in the system. ATP:D-fructose 6-phosphotransferase (EC 2.7.1.1, 2.7.1.4), encoded by g3431. Included by getKEGGModelFromOrganism (using HMMs)
- D-Mannose 6-phosphate <=> beta-D-Fructose 6-phosphate in the system. D-mannose-6-phosphate aldose-ketose-isomerase (EC 5.3.1.8), encoded by g2954. Included by getKEGGModelFromOrganism (using HMMs)
- Diphosphate + beta-D-Fructose 6-phosphate <=> Orthophosphate + beta-D-Fructose 1,6-bisphosphate in the system. diphosphate:beta-D-fructose-6-phosphate 1-phosphotransferase (EC 2.7.1.90), encoded by g0074. Included by getKEGGModelFromOrganism (using HMMs)
- beta-D-Fructose 1,6-bisphosphate <=> Glycerone phosphate + D-Glyceraldehyde 3-phosphate in the system. beta-D-fructose-1,6-bisphosphate D-glyceraldehyde-3-phosphate-lyase (glycerone-phosphate-forming) (EC 4.1.2.13), encoded by g1977. Included by getKEGGModelFromOrganism (using HMMs)
- D-Glyceraldehyde 3-phosphate <=> Glycerone phosphate in the system. D-glyceraldehyde-3-phosphate aldose-ketose-isomerase (EC 5.3.1.1), encoded by g2289. Included by getKEGGModelFromOrganism (using HMMs)
- L-Fuculose 1-phosphate <=> Glycerone phosphate + (S)-Lactaldehyde in the system. L-Fuculose-1-phosphate lactaldehyde-lyase (EC 4.1.2.17), encoded by g3621. Included by getKEGGModelFromOrganism (using HMMs)
- D-Fructose 1-phosphate <=> Glycerone phosphate + D-Glyceraldehyde in the system. D-fructose 1-phosphate D-glyceraldehyde-3-phosphate-lyase (EC 4.1.2.13), encoded by g1977. Included by getKEGGModelFromOrganism (using HMMs)
- ATP + beta-D-Fructose 6-phosphate <=> ADP + beta-D-Fructose 1,6-bisphosphate in the system. ATP:D-fructose-6-phosphate 1-phosphotransferase (EC 2.7.1.11), encoded by g0074. Included by getKEGGModelFromOrganism (using HMMs)
- D-Fructose + Protein N(pi)-phospho-L-histidine <=> Protein histidine + D-Fructose 1-phosphate in the system. protein-N(pi)-phosphohistidine:D-fructose 1-phosphotransferase (EC 2.7.1.202), encoded by g3397 or g3044 or g3395. Included by getKEGGModelFromOrganism (using HMMs)
- ATP + D-Fructose 1-phosphate => ADP + beta-D-Fructose 1,6-bisphosphate in the system. ATP:D-fructose-1-phosphate 6-phosphotransferase (EC 2.7.1.56), encoded by g3396. Included by getKEGGModelFromOrganism (using HMMs)
- D-Mannose 6-phosphate <=> D-Mannose 1-phosphate in the system. D-mannose 6-phosphate 1,6-phosphomutase (EC 5.4.2.8), encoded by g2440. Included by getKEGGModelFromOrganism (using HMMs)
- GTP + D-Mannose 1-phosphate <=> Diphosphate + GDP-mannose in the system. GTP:alpha-D-mannose-1-phosphate guanylyltransferase (EC 2.7.7.13), encoded by g2954. Included by getKEGGModelFromOrganism (using HMMs)
- Mannitol + Protein N(pi)-phospho-L-histidine => Protein histidine + D-Mannitol 1-phosphate in the system. protein-N(pi)-phosphohistidine:mannitol 1-phosphotransferase (EC 2.7.1.197), encoded by g0398. Included by getKEGGModelFromOrganism (using HMMs)
- NAD+ + GDP-6-deoxy-D-mannose <=> NADH + H+ + GDP-4-dehydro-6-deoxy-D-mannose in the system. GDP-6-deoxy-D-mannose:NAD+ 4-oxidoreductase (EC 1.1.1.187, 1.1.1.281), encoded by g2089. Included by getKEGGModelFromOrganism (using HMMs)
- NADP+ + GDP-6-deoxy-D-mannose <=> NADPH + H+ + GDP-4-dehydro-6-deoxy-D-mannose in the system. GDP-6-deoxy-D-mannose:NADP+ 4-oxidoreductase (EC 1.1.1.187, 1.1.1.281), encoded by g2089. Included by getKEGGModelFromOrganism (using HMMs)
- H2O + 2-(alpha-D-Mannosyl)-3-phosphoglycerate => Orthophosphate + 2-O-(alpha-D-Mannosyl)-D-glycerate in the system. alpha-D-mannosyl-3-phosphoglycerate phosphohydrolase (EC 3.1.3.70), encoded by g0647. Included by getKEGGModelFromOrganism (using HMMs)
- NAD+ + 2-Dehydro-3-deoxy-L-rhamnonate <=> NADH + H+ + 2,4-Diketo-3-deoxy-L-fuconate in the system. 2-dehydro-3-deoxy-L-rhamnonate:NAD+ 4-oxidoreductase (EC 1.1.1.401), encoded by g3283 or g0091 or g0530. Included by getKEGGModelFromOrganism (using HMMs)

Genes: g3431, g3006, g2954, g2289, g1977, g2440, g3396, g0074, g3621, g0398, g3397, g3044, g3395, g2089, g0647, g3283, g0091, g0530